Chlorocyclohexane and chlorobenzene degradation - Rhizobium sp. WYJ-E13
KEGG pathway rhiw00361
Organism: Rhizobium sp. WYJ-E13 (Prokaryotes > Bacteria > Alphaproteobacteria > Rhizobium)
Genes are placed on KEGG's reference pathway by orthology. The organism may not use every step.
Class: Metabolism > Xenobiotics biodegradation and metabolism

Reactions
- 2-Chloromaleylacetate => 2-Maleylacetate. 2-Chloromaleylacetate + NADH <=> 2-Maleylacetate + NAD+ + Cl- (R05355, EC 1.3.1.32). Catalysed by maleylacetate reductase: KQ933_22540.
- Benzene-1,2,4-triol => 2-Maleylacetate. Benzene-1,2,4-triol + Oxygen <=> 2-Maleylacetate (R03891, EC 1.13.11.37). Catalysed by hydroxyquinol 1,2-dioxygenase: KQ933_22505.
- 2,5-Dichloro-carboxymethylenebut-2-en-4-olide => 2,5-Dichloro-4-oxohex-2-enedioate. 2,5-Dichloro-carboxymethylenebut-2-en-4-olide + H2O <=> 2,5-Dichloro-4-oxohex-2-enedioate (R06835, EC 3.1.1.45). Catalysed by carboxymethylenebutenolidase: KQ933_01855, KQ933_22795.
- 2,5-Dichloro-4-oxohex-2-enedioate => 2-Chloro-3-oxoadipate. 2,5-Dichloro-4-oxohex-2-enedioate + 2 NADH + 2 H+ <=> 2-Chloro-3-oxoadipate + Hydrochloric acid + 2 NAD+ (R06848, EC 1.3.1.32). Catalysed by maleylacetate reductase: KQ933_22540.
- Chloroacetic acid => Glycolate. Chloroacetic acid + H2O <=> Glycolate + Hydrochloric acid (R05287, EC 3.8.1.2). Catalysed by 2-haloacid dehalogenase: KQ933_06370, KQ933_21790, KQ933_30480.
- cis-2-Chloro-4-carboxymethylenebut-2-en-1,4-olide => 2-Chloromaleylacetate. cis-2-Chloro-4-carboxymethylenebut-2-en-1,4-olide + H2O <=> 2-Chloromaleylacetate (R05511, EC 3.1.1.45). Catalysed by carboxymethylenebutenolidase: KQ933_01855, KQ933_22795.
- trans-4-Carboxymethylenebut-2-en-4-olide => 2-Maleylacetate. trans-4-Carboxymethylenebut-2-en-4-olide + H2O <=> 2-Maleylacetate (R06838, EC 3.1.1.45). Catalysed by carboxymethylenebutenolidase: KQ933_01855, KQ933_22795.
- 2,4-Dichlorophenol => 3,5-Dichlorocatechol. 2,4-Dichlorophenol + Oxygen + NADPH + H+ <=> 3,5-Dichlorocatechol + NADP+ + H2O (R03997, EC 1.14.13.20). Catalysed by 2,4-dichlorophenol 6-monooxygenase: KQ933_22510.
- 4-Chlorophenol => 4-Chlorocatechol. 4-Chlorophenol + Oxygen + NADPH + H+ <=> 4-Chlorocatechol + NADP+ + H2O (R05441, EC 1.14.13.20). Catalysed by 2,4-dichlorophenol 6-monooxygenase: KQ933_22510.
- 4-Chlorocatechol => 3-Chloro-cis,cis-muconate. 4-Chlorocatechol + Oxygen <=> 3-Chloro-cis,cis-muconate (R04258, EC 1.13.11.1). Catalysed by catechol 1,2-dioxygenase: KQ933_22435.
- cis-4-Carboxymethylenebut-2-en-4-olide => 2-Maleylacetate. cis-4-Carboxymethylenebut-2-en-4-olide + H2O <=> 2-Maleylacetate (R03893, EC 3.1.1.45). Catalysed by carboxymethylenebutenolidase: KQ933_01855, KQ933_22795.
- Protoanemonin => cis-Acetylacrylate. Protoanemonin + H2O <=> cis-Acetylacrylate (R05510, EC 3.1.1.45). Catalysed by carboxymethylenebutenolidase: KQ933_01855, KQ933_22795.
- 4-Chlorocatechol => 5-Chloro-2-hydroxymuconic semialdehyde. 4-Chlorocatechol + Oxygen <=> 5-Chloro-2-hydroxymuconic semialdehyde (R05406, EC 1.13.11.2). Catalysed by catechol 2,3-dioxygenase: KQ933_03430.
- Tetrachlorocatechol => Tetrachloro-cis,cis-muconate. Tetrachlorocatechol + Oxygen <=> Tetrachloro-cis,cis-muconate (R09134, EC 1.13.11.1). Catalysed by catechol 1,2-dioxygenase: KQ933_22435.
- 2,3,5-Trichlorodienelactone => 2,3,5-Trichloromaleylacetate. 2,3,5-Trichlorodienelactone + H2O <=> 2,3,5-Trichloromaleylacetate (R09136, EC 3.1.1.45). Catalysed by carboxymethylenebutenolidase: KQ933_01855, KQ933_22795.
- 2,3,5-Trichloromaleylacetate => 2,4-Dichloro-3-oxoadipate. 2,3,5-Trichloromaleylacetate + 2 NADH + 2 H+ <=> 2,4-Dichloro-3-oxoadipate + 2 NAD+ + Hydrochloric acid (R09137, EC 1.3.1.32). Catalysed by maleylacetate reductase: KQ933_22540.
- 2,3,5-Trichloromaleylacetate => 2,4-Dichloro-3-oxoadipate. 2,3,5-Trichloromaleylacetate + 2 NADPH + 2 H+ <=> 2,4-Dichloro-3-oxoadipate + 2 NADP+ + Hydrochloric acid (R09138, EC 1.3.1.32). Catalysed by maleylacetate reductase: KQ933_22540.

Other genes on the map
- KQ933_32895: 2Fe-2S iron-sulfur cluster binding domain-containing protein [K15765; EC 1.18.1.3]
